Pathway: Degradation of aromatic compounds - Haemophilus parainfluenzae
KEGG pathway hpr01220
Organism: Haemophilus parainfluenzae (Prokaryotes > Bacteria > other Gammaproteobacteria > Haemophilus)
Projected from a reference pathway through KEGG orthologs, so not all of it need apply to this organism.
Class: Pathway map

Microorganisms are known to be capable of degrading diverse chemical substances including man-made chemicals in the environment that are mostly aromatic compounds. This diagram illustrates combination patterns of reaction modules for biodegradation of aromatic compounds, consisting of three main types of ring dihydroxylation modules, followed by meta- or ortho-cleavage modules, together with an optional preprocessing module for converting methyl group to carboxyl group on the aromatic ring.

Reactions:
2-Hydroxymuconate <=> gamma-Oxalocrotonate (R03966, EC 5.3.2.6). Catalysed by 4-oxalocrotonate tautomerase: PARA_02190.
2-Hydroxy-5-methyl-cis,cis-muconate <=> 2-Oxo-5-methyl-cis-muconate (R05389, EC 5.3.2.6). Catalysed by 4-oxalocrotonate tautomerase: PARA_02190.
